SRR9220405.asm1 (Gibbons-Lab/2021_microbiome_course_data): Transport, solvent extrusion
Organism: an organism or community that the file does not name
19 reactions and 11 genes.
The model file names no subsystems; reactions are grouped by the subsystem or pathway that their identifiers have in BiGG, VMH, KEGG or MetaCyc, so a group may be only a fragment of its pathway.

reaction | equation | compartment | EC | gene rule | PMID
APCt5: Ampicilin  transport out via proton antiport TtgABC system  cytoplasmexternal | Ampicillin [cytosol] + H+ [periplasm] => Ampicillin [extracellular space] + H+ [cytosol] | several | - | (k141_175_31 and k141_175_32 and k141_84_12) or (k141_184_176 and k141_184_177 and k141_184_178) | -
APCt6: Ampicilin  transport out via proton antiport TtgABC system  periplasmexternal | Ampicillin [periplasm] + H+ [periplasm] => Ampicillin [extracellular space] + H+ [cytosol] | several | - | (k141_175_31 and k141_175_32 and k141_84_12) or (k141_184_176 and k141_184_177 and k141_184_178) | -
CMt2ex: Chloramphenicol extrusion | Chloramphenicol [cytosol] + H+ [periplasm] => Chloramphenicol [extracellular space] + H+ [cytosol] | several | - | (k141_175_31 and k141_175_32 and k141_84_12) or (k141_184_176 and k141_184_177 and k141_184_178) | -
CMtexabc: Chloramphenicol extrusion via ABC system | ATP [cytosol] + Chloramphenicol [cytosol] + H2O [cytosol] => ADP [cytosol] + Chloramphenicol [extracellular space] + H+ [cytosol] + Phosphate [cytosol] | several | - | k141_138_151 | -
FALDep: Formaldehyde extrusion pump | Formaldehyde [cytosol] + H+ [periplasm] => Formaldehyde [extracellular space] + H+ [cytosol] | several | - | k141_184_242 and k141_78_6 | -
FALDtpp2: Formaldehyde extrusion  pp | Formaldehyde [cytosol] + H+ [periplasm] => Formaldehyde [periplasm] + H+ [cytosol] | several | - | k141_191_120 | -
IND3ACtpp: Indole 3 acetic acid export  periplasm | H+ [periplasm] + Indole 3 acetate [cytosol] => H+ [cytosol] + Indole 3 acetate [periplasm] | several | - | - | -
INDOLEt5: Indole transport out via proton antiport  cytosolexternal | H+ [periplasm] + Indole [cytosol] => H+ [cytosol] + Indole [extracellular space] | several | - | (k141_175_31 and k141_175_32 and k141_84_12) or (k141_184_176 and k141_184_177 and k141_184_178) | -
INDOLEt6: Indole transport out via proton antiport  periplasmexternal | H+ [periplasm] + Indole [periplasm] => H+ [cytosol] + Indole [extracellular space] | several | - | (k141_175_31 and k141_175_32 and k141_84_12) or (k141_184_176 and k141_184_177 and k141_184_178) | -
MXYLt5: M xylene  transport out via proton antiport  cytosolexternal | H+ [periplasm] + M-Xylene [cytosol] => H+ [cytosol] + M-Xylene [extracellular space] | several | - | (k141_175_31 and k141_175_32 and k141_84_12) or (k141_184_176 and k141_184_177 and k141_184_178) | -
MXYLt6: M xylene transport out via proton antiport  periplasmexternal | H+ [periplasm] + M-Xylene [periplasm] => H+ [cytosol] + M-Xylene [extracellular space] | several | - | (k141_175_31 and k141_175_32 and k141_84_12) or (k141_184_176 and k141_184_177 and k141_184_178) | -
PEALtabc: Phenylethanol extrusiont via ABC system | ATP [cytosol] + H2O [cytosol] + Phenylethyl alcohol [cytosol] => ADP [cytosol] + H+ [cytosol] + Phenylethyl alcohol [extracellular space] + Phosphate [cytosol] | several | - | k141_138_151 | -
PXYLt5: P xylene  transport out via proton antiport  cytosolexternal | H+ [periplasm] + P-methyltoluene [cytosol] => H+ [cytosol] + P-methyltoluene [extracellular space] | several | - | (k141_175_31 and k141_175_32 and k141_84_12) or (k141_184_176 and k141_184_177 and k141_184_178) | -
PXYLt6: P xylene transport out via proton antiport  periplasmexternal | H+ [periplasm] + P-methyltoluene [periplasm] => H+ [cytosol] + P-methyltoluene [extracellular space] | several | - | (k141_175_31 and k141_175_32 and k141_84_12) or (k141_184_176 and k141_184_177 and k141_184_178) | -
TOLt5: Toluene  transport out via proton antiport  cytosolexternal | H+ [periplasm] + Toluene [cytosol] => H+ [cytosol] + Toluene [extracellular space] | several | - | (k141_175_31 and k141_175_32 and k141_84_12) or (k141_184_176 and k141_184_177 and k141_184_178) | -
TOLt7: Toluene  transport out via proton antiport  cytosolperiplasm | H+ [periplasm] + Toluene [cytosol] => H+ [cytosol] + Toluene [periplasm] | several | - | k141_95_10 | -
TOLt6: Toluene transport out via proton antiport  periplasmexternal | H+ [periplasm] + Toluene [periplasm] => H+ [cytosol] + Toluene [extracellular space] | several | - | (k141_175_31 and k141_175_32 and k141_84_12) or (k141_184_176 and k141_184_177 and k141_184_178) | -
TTRCYCt5: Tetracycline transport via TtgABC  system | H+ [periplasm] + Tetracycline [cytosol] => H+ [cytosol] + Tetracycline [extracellular space] | several | - | (k141_175_31 and k141_175_32 and k141_84_12) or (k141_184_176 and k141_184_177 and k141_184_178) | -
TTRCYCt7pp: Tetracycline Efflux  MSF | H+ [periplasm] + Tetracycline [cytosol] => H+ [cytosol] + Tetracycline [periplasm] | several | - | k141_95_10 | -

Genes: k141_175_31, k141_175_32, k141_84_12, k141_184_176, k141_184_177, k141_184_178, k141_138_151, k141_184_242, k141_78_6, k141_191_120, k141_95_10